One subsystem of eco_Lim_v1 (matthewmoore1/Limonene-Project), a genome-scale metabolic model of Escherichia coli str. K-12 substr. MG1655: 10 reactions and 39 genes.
The model file names no subsystems; reactions are grouped by the subsystem or pathway that their identifiers have in BiGG, VMH, KEGG or MetaCyc, so a group may be only a fragment of its pathway.

- Acetate + ATP ⇌ Acetyl phosphate + ADP in the cytoplasm. acetate kinase (EC 2.7.2.1, 2.7.2.15), encoded by tdcD [b3115] or ackA [b2296] or purT [b1849].
- Acetyl-CoA + Phosphate ⇌ Acetyl phosphate + Coenzyme A in the cytoplasm. phosphotransacetylase (EC 2.3.1.8), encoded by pta [b2297] or eutD [b2458].
- Acetate + ATP + Coenzyme A → Acetyl-CoA + AMP + Diphosphate in the cytoplasm. acetyl-CoA synthetase (EC 6.2.1.1), encoded by acs [b4069].
- Acetaldehyde + Coenzyme A + Nicotinamide adenine dinucleotide ⇌ Acetyl-CoA + H+ + Nicotinamide adenine dinucleotide - reduced in the cytoplasm. acetaldehyde dehydrogenase (acetylating) (EC 1.2.1.10), encoded by mhpF [b0351] or adhE [b1241].
- Coenzyme A + 2 flavodoxin semi oxidized + Pyruvate ⇌ Acetyl-CoA + CO2 + 2 Flavodoxin reduced + H+ in the cytoplasm. pyruvate synthase, encoded by (fldA [b0684] and ydbK [b1378]) or (fldB [b2895] and ydbK [b1378]).
- Ethanol + Nicotinamide adenine dinucleotide ⇌ Acetaldehyde + H+ + Nicotinamide adenine dinucleotide - reduced in the cytoplasm. alcohol dehydrogenase (ethanol) (EC 1.1.1.1, 1.1.1.71), encoded by adhP [b1478] or adhE [b1241] or frmA [b0356].
- D-Lactate + Nicotinamide adenine dinucleotide ⇌ H+ + Nicotinamide adenine dinucleotide - reduced + Pyruvate in the cytoplasm. D-lactate dehydrogenase (EC 1.1.1.28), encoded by dld [b2133] or ldhA [b1380].
- Coenzyme A + Pyruvate → Acetyl-CoA + Formate in the cytoplasm. pyruvate formate lyase (EC 2.3.1.54), encoded by (pflA [b0902] and pflB [b0903]) or (pflA [b0902] and tdcE [b3114]) or (pflD [b3951] and pflC [b3952]) or ((pflA [b0902] and pflB [b0903]) and grcA [b2579]).
- Formate + H+ → CO2 + H2 in the cytoplasm. Formate-hydrogen lyase, encoded by (fdhF [b4079] and (hyfA [b2481] and hyfB [b2482] and hyfC [b2483] and hyfD [b2484] and hyfE [b2485] and hyfF [b2486] and hyfG [b2487] and hyfH [b2488] and hyfI [b2489] and hyfJ [b2490])) or (fdhF [b4079] and (hycG [b2719] and hycF [b2720] and hycE [b2721] and hycD [b2722] and hycC [b2723] and hycB [b2724])). Closed in the default model.
- H+ + Oxaloacetate → CO2 + Pyruvate in the cytoplasm. oxaloacetate decarboxylase (EC 1.1.1.38, 1.1.1.40, 4.1.1.3), encoded by eda [b1850].

Genes: mhpF, adhE, tdcD, ackA, purT, acs, adhP, frmA, fdhF, hyfA, hyfB, hyfC, hyfD, hyfE, hyfF, hyfG, hyfH, hyfI, hyfJ, hycG, hycF, hycE, hycD, hycC, hycB, dld, ldhA, eda, pflA, pflB, tdcE, pflD, pflC, grcA, fldA, ydbK, fldB, pta, eutD

Subsystem: Pyruvate metabolism